One subsystem of Path2Models BMID000000141408, a genome-scale metabolic model of Thioalkalimicrobium cyclicum (strain DSM 14477 / JCM 11371 / ALM1): 1 reaction and 1 gene.
The model assigns no subsystems; reactions are grouped by the KEGG pathway of their KEGG reaction, so a group may be only a fragment of its pathway. Arrows are two-way because the pipeline did not curate directions.

1. dTDPglucose 4,6-hydro-lyase, EC 4.2.1.46
   H2O + dTDP-4-dehydro-6-deoxy-alpha-D-glucose <=> dTDP-alpha-D-glucose  (intracellular)
   Genes: Thicy_0976

Subsystem: Biosynthesis of vancomycin group antibiotics